One subsystem of AGORA2 Bacillus thuringiensis serovar thuringiensis str IS5056, a genome-scale metabolic model of Bacillus thuringiensis serovar thuringiensis str IS5056, version 2.01: 4 reactions and 5 genes.

reaction | equation | compartment | EC | gene rule | PMID
Adenine Phosphoribosyltransferase | Adenine + 5-Phospho-alpha-D-ribose 1-diphosphate -> AMP + Diphosphate | cytosol | 2.4.2.7, 2.4.2.8 | H175_RS22255 | -
Guanine Phosphoribosyltransferase | Guanine + 5-Phospho-alpha-D-ribose 1-diphosphate -> GMP + Diphosphate | cytosol | 2.4.2.22, 2.4.2.7, 2.4.2.8 | H175_RS24370 or H175_RS00340 | -
Hypoxanthine Phosphoribosyltransferase (Hypoxanthine) | Hypoxanthine + 5-Phospho-alpha-D-ribose 1-diphosphate -> IMP + Diphosphate | cytosol | 2.4.2.8 | H175_RS00340 or H175_RS24370 | -
uracil phosphoribosyltransferase | 5-Phospho-alpha-D-ribose 1-diphosphate + uracil -> Diphosphate + UMP | cytosol | 2.4.2.9 | (H175_RS19625 or H175_RS26990) and H175_RS19625 | -

Genes: H175_RS22255, H175_RS24370, H175_RS00340, H175_RS19625, H175_RS26990

Subsystem: Nucleotide salvage pathway